One subsystem of EMBL GEMs Propionibacterium namnetense NTS 31307302, a genome-scale metabolic model of Propionibacterium namnetense NTS 31307302: 5 reactions and 1 gene.
The model file names no subsystems; reactions are grouped by the subsystem or pathway that their identifiers have in BiGG, VMH, KEGG or MetaCyc, so a group may be only a fragment of its pathway.

- H2O + Cellobiose -> 2 D-Glucose in the extracellular space. Beta glucosidase  cellobiose (EC 3.2.1.21, 3.2.1.74), encoded by WP_063811203.1.
- H2O + Alpha Methyl D glucoside -> D-Glucose + Methanol in the extracellular space. Beta glucosidase  methyl alpha D glucoside (EC 3.2.1.21), encoded by WP_063811203.1.
- H2O + Beta Methylglucoside -> D-Glucose + Methanol in the extracellular space. Beta glucosidase (EC 3.2.1.21), encoded by WP_063811203.1.
- ATP + 2-Inosose -> ADP + Dihydroxyacetone phosphate + 2 H+ + Malonate semialdehyde in the cytosol. Inositol catabolic reactions  lumped, no gene assigned.
- Beta D glucose 6 phosphate <-> Beta D Glucose 1 phosphate in the cytosol. B phosphoglucomutase (EC 5.4.2.6), no gene assigned.

Subsystem: Carbohydrates and related molecules